AGORA2 Streptococcus pneumoniae GA47179: Glutathione metabolism
Organism: Streptococcus pneumoniae GA47179
5 reactions and 3 genes.

1. Alanyl Aminopeptidase (Cys-Gly) (AMPTASECG), EC 3.4.11.1, 3.4.11.2, 3.4.11.23, 3.4.13.-, 3.4.13.18
   L-cysteinylglycine + Water => L-cysteine + Glycine  (cytosol)
   Genes: CN31_RS07935 or CN31_RS03920
   Rhea 28786; KEGG R00899; MetaNetX MNXR95828

2. Gamma-Glutamylcysteine Synthetase (GLUCYS), EC 6.3.2.2
   ATP + L-cysteine + L-glutamate => ADP + gamma-L-Glutamyl-L-cysteine + proton + hydrogenphosphate  (cytosol)
   Rhea 13288; KEGG R00894; MetaNetX MNXR100074

3. Glutathione Synthetase (GTHS), EC 6.3.2.3
   ATP + gamma-L-Glutamyl-L-cysteine + Glycine => ADP + Reduced glutathione + proton + hydrogenphosphate  (cytosol)
   Rhea 13560; KEGG R00497; MetaNetX MNXR100450

4. glutathione disulfide reductase (GTHRD), EC 1.8.1.7
   2 Reduced glutathione + Nicotinamide adenine dinucleotide phosphate <=> Oxidized glutathione + proton + Nicotinamide adenine dinucleotide phosphate - reduced  (cytosol)
   Genes: CN31_RS06525
   MetaNetX MNXR2826

5. Gamma-glutamyltransferase (GGTA), EC 2.3.2.2
   L-cysteinylglycine + L-glutamate => Reduced glutathione + Water  (cytosol)
   MetaNetX MNXR31648